Gut microbiome atlas model msp_0112: Nicotinate and nicotinamide metabolism
Organism: Blautia hydrogenotrophica (metagenomic species pangenome msp_0112)
16 reactions.
The model file names no subsystems; reactions are grouped by the subsystem or pathway that their identifiers have in BiGG, VMH, KEGG or MetaCyc, so a group may be only a fragment of its pathway.

- H2O + NAD → AMP + Nicotinamide ribonucleotide in the cytosol. NAD+ phosphohydrolase (EC 3.6.1.22, 3.6.1.9), no gene assigned.
- ATP + Nicotinamide ribonucleotide ⇌ NAD + PPi in the cytosol. ATP:nicotinamide-nucleotide adenylyltransferase (EC 2.7.7.1, 2.7.7.18), no gene assigned.
- H2O + Nicotinamide ribonucleotide → NH3 + Nicotinate ribonucleotide in the cytosol. Nicotinamide-D-ribonucleotide amidohydrolase (EC 3.5.1.42), no gene assigned.
- PPi + Nicotinate ribonucleotide ⇌ H+ + PRPP + Niacin in the cytosol. Nicotinate D-ribonucleotide:pyrophosphate phosphoribosyltransferase (EC 2.4.2.11), no gene assigned.
- Phosphate + Nicotinate D-ribonucleoside ⇌ Niacin + Ribose 1-phosphate in the cytosol. Nicotinate D-ribonucleoside:orthophosphate ribosyltransferase (EC 2.4.2.1), no gene assigned.
- Phosphate + N-Ribosylnicotinamide ⇌ Nicotinamide + Ribose 1-phosphate in the cytosol. N-Ribosylnicotinamide:orthophosphate ribosyltransferase (EC 2.4.2.1), no gene assigned.
- H2O + Nicotinamide → NH3 + Niacin in the cytosol. Nicotinamide amidohydrolase (EC 3.5.1.19), no gene assigned.
- ATP + Nicotinate ribonucleotide ⇌ PPi + Deamido-NAD in the cytosol. ATP:nicotinamide-nucleotide adenylyltransferase (EC 2.7.7.1, 2.7.7.18), no gene assigned.
- H2O + ATP + L-Glutamine + Deamido-NAD → NAD + PPi + AMP + L-Glutamate in the cytosol. Deamido-NAD+:L-glutamine amido-ligase (AMP-forming) (EC 6.3.5.1), no gene assigned.
- H2O + Deamido-NAD → AMP + Nicotinate ribonucleotide in the cytosol. Deamino-NAD+ nucleotidohydrolase (EC 3.6.1.9, 3.6.1.22), no gene assigned.
- H2O + Nicotinate ribonucleotide → Phosphate + H+ + Nicotinate D-ribonucleoside in the cytosol. Nicotinate D-ribonucleotide phosphohydrolase (EC 3.1.3.5), no gene assigned.
- H2O + Nicotinamide ribonucleotide → Phosphate + H+ + N-Ribosylnicotinamide in the cytosol. Nicotinamide ribonucleotide phosphohydrolase (EC 3.1.3.5), no gene assigned.
- H2O + N-Ribosylnicotinamide → H+ + D-Ribose + Nicotinamide in the cytosol. N-Ribosylnicotinamide ribohydrolase (EC 3.2.2.1), no gene assigned.
- ATP + NAD → NADP + ADP in the cytosol. ATP:NAD+ 2'-phosphotransferase (EC 2.7.1.23), no gene assigned.
- 2,3-Dimethylmalate ⇌ H2O + Dimethylmaleic acid in the cytosol. 2,3-Dimethylmalate hydro-lyase (EC 4.2.1.85), no gene assigned.
- Glycerone-phosphate + Iminoaspartate → 2 H2O + Phosphate + H+ + Quinolinate in the cytosol. quinolinate synthase (EC 2.5.1.72), no gene assigned.